One subsystem of output_orthofinder_from_HS (PaulineGHG/aucomana), a genome-scale metabolic model of an organism or community that the file does not name: 7 reactions and 10 genes.

reaction | equation | compartment | EC | gene rule | PMID
ribonucleoside-diphosphate reductase | CDP + a reduced thioredoxin -> dCDP + an oxidized thioredoxin + H2O | cytosol | - | (SF2703) or (SF2316) or (SF2704) or (SF2317) or (SF2798) | -
nucleoside diphosphate kinase | dCDP + ATP -> dCTP + ADP | cytosol | - | SF2564 | -
appr-1-p processing enzyme domain protein | ATP + dTMP -> ADP + dTDP | cytosol | - | (SF1102) or (SF1041) or (SF1083) | -
nucleoside diphosphate kinase | dTDP + ATP -> dTTP + ADP | cytosol | - | SF2564 | -
ribonucleoside-diphosphate reductase | UDP + a reduced thioredoxin -> dUDP + an oxidized thioredoxin + H2O | cytosol | - | (SF2703) or (SF2316) or (SF2704) or (SF2317) or (SF2798) | -
nucleoside diphosphate kinase | dUDP + ATP -> dUTP + ADP | cytosol | - | SF2564 | -
dUTP diphosphatase | dUTP + H2O -> H+ + dUMP + diphosphate | cytosol | - | SF3679 | -

Subsystem: pyrimidine deoxyribonucleotides de novo biosynthesis III